One subsystem of KBase model GCF_000015405.1, a genome-scale metabolic model of Mycobacterium sp. KMS: 16 reactions and 27 genes.
The model file names no subsystems; reactions are grouped by the subsystem or pathway that their identifiers have in BiGG, VMH, KEGG or MetaCyc, so a group may be only a fragment of its pathway.

- 2 H2O + NAD + 1-Pyrroline-5-carboxylate ⇌ NADH + L-Glutamate + H+ in the cytosol. (S)-1-pyrroline-5-carboxylate:NAD+ oxidoreductase (EC 1.5.1.12), encoded by MKMS_RS20470. KEGG R00707.
- L-Glutamine + D-fructose-6-phosphate ⇌ L-Glutamate + D-Glucosamine phosphate in the cytosol. L-glutamine:D-fructose-6-phosphate isomerase (deaminating) (EC 2.6.1.16), encoded by MKMS_RS17030 and MKMS_RS05740. KEGG R00768.
- H2O + NAD + L-Glutamate ⇌ NADH + NH3 + 2-Oxoglutarate + H+ in the cytosol. L-Glutamate:NAD+ oxidoreductase (deaminating) (EC 1.4.1.2, 1.4.1.3, 1.4.1.4), encoded by MKMS_RS18390. KEGG R00243.
- 2-Oxoglutarate + GABA ⇌ L-Glutamate + 4-Oxobutanoate in the cytosol. 4-Aminobutanoate:2-oxoglutarate aminotransferase (EC 2.6.1.19), encoded by MKMS_RS11550. KEGG R01648.
- ATP + NH3 + L-Glutamate → ADP + Phosphate + L-Glutamine + H+ in the cytosol. L-Glutamate:ammonia ligase (ADP-forming) (EC 6.3.1.2), encoded by MKMS_RS04420 and MKMS_RS27130 and MKMS_RS24870 and MKMS_RS16870 and MKMS_RS16910. KEGG R00253.
- H2O + ATP + L-Aspartate + L-Glutamine → PPi + AMP + L-Glutamate + 2 H+ + L-Asparagine in the cytosol. L-aspartate:L-glutamine amido-ligase (AMP-forming) (EC 6.3.5.4), encoded by MKMS_RS10435. KEGG R00578.
- H2O + NADP + L-Glutamate ⇌ NADPH + NH3 + 2-Oxoglutarate + H+ in the cytosol. L-Glutamate:NADP+ oxidoreductase (deaminating) (EC 1.4.1.3, 1.4.1.4), encoded by MKMS_RS21705. KEGG R00248.
- 2-Oxoglutarate + L-Aspartate ⇌ L-Glutamate + Oxaloacetate in the cytosol. L-Aspartate:2-oxoglutarate aminotransferase (EC 2.6.1.1), encoded by MKMS_RS25420 and MKMS_RS02255. KEGG R00355.
- L-Glutamate + H+ → CO2 + GABA in the cytosol. L-glutamate 1-carboxy-lyase (4-aminobutanoate-forming) (EC 4.1.1.15), encoded by MKMS_RS05770. KEGG R00261.
- NADP + 2 L-Glutamate ⇌ NADPH + 2-Oxoglutarate + L-Glutamine + H+ in the cytosol. L-Glutamate:NADP+ oxidoreductase (transaminating) (EC 1.4.1.13), encoded by MKMS_RS25745 and MKMS_RS15470 and MKMS_RS24885 and MKMS_RS15475 and MKMS_RS25740. KEGG R00114.
- H2O + L-Glutamine → NH3 + L-Glutamate in the cytosol. L-Glutamine amidohydrolase (EC 3.5.1.2, 3.5.1.38, 6.3.5.4), encoded by MKMS_RS18025. KEGG R00256.
- H2O + L-Asparagine → NH3 + L-Aspartate in the cytosol. L-Asparagine amidohydrolase (EC 3.5.1.1, 3.5.1.38), encoded by MKMS_RS15730. KEGG R00485.
- H2O + O2 + L-Aspartate → NH3 + H2O2 + Oxaloacetate in the cytosol. L-Aspartic acid:oxygen oxidoreductase (deaminating) (EC 1.4.3.16, 1.4.3.2), encoded by MKMS_RS15595. KEGG R00357.
- ATP + L-Aspartate + Citrulline ⇌ PPi + AMP + 2 H+ + L-Argininosuccinate in the cytosol. L-Citrulline:L-aspartate ligase (AMP-forming) (EC 6.3.4.5), encoded by MKMS_RS14995. KEGG R01954.
- L-Argininosuccinate ⇌ L-Arginine + Fumarate in the cytosol. 2-(Nomega-L-arginino)succinate arginine-lyase (fumarate-forming) (EC 4.3.2.1), encoded by MKMS_RS14990. KEGG R01086.
- H2O + NAD + L-Alanine ⇌ NADH + NH3 + Pyruvate + H+ in the cytosol. L-Alanine:NAD+ oxidoreductase (deaminating) (EC 1.4.1.1), encoded by MKMS_RS10675 and MKMS_RS04015. KEGG R00396.

Subsystem: Alanine, aspartate and glutamate metabolism